One subsystem of Enterobacter_6 (cgj-tang/MAMBO_MCMC_run), a genome-scale metabolic model of an organism or community that the file does not name: 4 reactions and 7 genes.
The model file names no subsystems; reactions are grouped by the subsystem or pathway that their identifiers have in BiGG, VMH, KEGG or MetaCyc, so a group may be only a fragment of its pathway.

1. (S)-3-Hydroxybutanoyl-CoA 3-epimerase, EC 5.1.2.3
   (S)-3-Hydroxybutyryl-CoA ⇌ (R)-3-Hydroxybutanoyl-CoA  (cytosol_0)
   Genes: (kb|g.3092.peg.3639) or (kb|g.3092.peg.4866)

2. (S)-3-Hydroxybutanoyl-CoA:NAD+ oxidoreductase, EC 1.1.1.211, 1.1.1.35
   NAD + (S)-3-Hydroxybutyryl-CoA ⇌ NADH + H+ + Acetoacetyl-CoA  (cytosol_0)
   Genes: unknown gene and ((kb|g.3092.peg.3639) or (kb|g.3092.peg.4866))

3. Acetyl-CoA:acetyl-CoA C-acetyltransferase, EC 2.3.1.9
   2 Acetyl-CoA ⇌ CoA + Acetoacetyl-CoA  (cytosol_0)
   Genes: ((kb|g.3092.peg.1673) or (kb|g.3092.peg.4239) or (kb|g.3092.peg.3260) or (kb|g.3092.peg.3293) or (kb|g.3092.peg.1140)) or ((kb|g.3092.peg.1673) or (kb|g.3092.peg.4239) or (kb|g.3092.peg.3260) or (kb|g.3092.peg.3293) or (kb|g.3092.peg.1140))

4. (S)-3-Hydroxybutanoyl-CoA hydro-lyase, EC 4.2.1.-, 4.2.1.17, 4.2.1.55
   (S)-3-Hydroxybutyryl-CoA ⇌ H2O + Crotonyl-CoA  (cytosol_0)
   Genes: (kb|g.3092.peg.3639) or (kb|g.3092.peg.4866)

Genes: kb|g.3092.peg.3639, kb|g.3092.peg.4866, kb|g.3092.peg.1673, kb|g.3092.peg.4239, kb|g.3092.peg.3260, kb|g.3092.peg.3293, kb|g.3092.peg.1140

Subsystem: Fatty Acid Degradation